One subsystem of Pseudomonas_E_sp_S3_bc03 (TheMEMOLab/SalmonMicrobialGenomeAtlas_SMGA), a genome-scale metabolic model of an organism or community that the file does not name: 19 reactions and 7 genes.

reaction | equation | compartment | EC | gene rule | PMID
Chorismate pyruvate lyase | chorismate -> 4-hydroxybenzoate + Pyruvate | cytosol | 4.1.3.40 | Pseudomonas_E_sp._S3_bc03__testmultiplegenomes.RAST.CDS.2904 | -
Hydroxybenzoate octaprenyltransferase | 4-hydroxybenzoate + all-trans-Octaprenyl diphosphate -> 3-Octaprenyl-4-hydroxybenzoate + Diphosphate | cytosol | 2.5.1.39 | Pseudomonas_E_sp._S3_bc03__testmultiplegenomes.RAST.CDS.2903 | -
Octaprenyl-hydroxybenzoate decarboxylase | 3-Octaprenyl-4-hydroxybenzoate + H+ -> 2-Octaprenylphenol + CO2 | cytosol | 4.1.1.98 | Pseudomonas_E_sp._S3_bc03__testmultiplegenomes.RAST.CDS.3064 | -
R04987 | 2-Octaprenylphenol + H+ + NADPH + O2 -> 2-Octaprenyl-6-hydroxyphenol + H2O + NADP+ | cytosol | - | Pseudomonas_E_sp._S3_bc03__testmultiplegenomes.RAST.CDS.3080 | -
2-octaprenyl-6-hydroxyphenol methylase | 2-Octaprenyl-6-hydroxyphenol + S-Adenosyl-L-methionine -> 2-Octaprenyl-6-methoxyphenol + S-Adenosyl-L-homocysteine + H+ | cytosol | 2.1.1.222 | Pseudomonas_E_sp._S3_bc03__testmultiplegenomes.RAST.CDS.4672 or Pseudomonas_E_sp._S3_bc03__testmultiplegenomes.RAST.CDS.4672 | -
2-octaprenyl-6-methoxyphenol hydroxylase (anaerobic) | 2-Octaprenyl-6-methoxyphenol + 2 ATP + 3 H2O + NAD+ -> 2-Octaprenyl-6-methoxy-1,4-benzoquinol + 2 ADP + 3 H+ + NADH + 2 phosphate | cytosol | - | - | -
2-Octaprenyl-6-methoxy-benzoquinol methylase | 2-Octaprenyl-6-methoxy-1,4-benzoquinol + S-Adenosyl-L-methionine -> 2-Octaprenyl-3-methyl-6-methoxy- 1,4-benzoquinol + S-Adenosyl-L-homocysteine + H+ | cytosol | 2.1.1.201 | Pseudomonas_E_sp._S3_bc03__testmultiplegenomes.RAST.CDS.2323 | -
2-Octaprenyl-3-methyl-6-methoxy-1,4-benzoquinol hydroxylase (anaerobic) | 2-Octaprenyl-3-methyl-6-methoxy- 1,4-benzoquinol + 2 ATP + 3 H2O + NAD+ -> 2-Octaprenyl-3-methyl-5-hydroxy-6-methoxy-1,4-benzoquinol + 2 ADP + 3 H+ + NADH + 2 phosphate | cytosol | - | - | -
3-Dimethylubiquinonol 3-methyltransferase | 2-Octaprenyl-3-methyl-5-hydroxy-6-methoxy-1,4-benzoquinol + S-Adenosyl-L-methionine -> S-Adenosyl-L-homocysteine + H+ + Ubiquinol-8 | cytosol | 2.1.1.64 | Pseudomonas_E_sp._S3_bc03__testmultiplegenomes.RAST.CDS.4672 | -
3-demethylubiquinone-9 3-o-methyltransferase | S-Adenosyl-L-methionine + 2-Octaprenyl-3-methyl-5-hydroxy-6-methoxy-1,4-benzoquinone <-> S-Adenosyl-L-homocysteine + Ubiquinone-8 | cytosol | - | Pseudomonas_E_sp._S3_bc03__testmultiplegenomes.RAST.CDS.4672 or Pseudomonas_E_sp._S3_bc03__testmultiplegenomes.RAST.CDS.4672 | -
rxn03396 | 2-Octaprenyl-6-methoxyphenol + NADPH + O2 -> 2-Octaprenyl-6-methoxy-1,4-benzoquinone + H2O + H+ + NADP+ | cytosol | - | Pseudomonas_E_sp._S3_bc03__testmultiplegenomes.RAST.CDS.3078 | -
2-Octaprenylphenol hydroxylase (anaerobic) | 2-Octaprenylphenol + 2 ATP + 3 H2O + NAD+ -> 2-Octaprenyl-6-hydroxyphenol + 2 ADP + 3 H+ + NADH + 2 phosphate | cytosol | - | - | -
isochorismate synthase | chorismate <-> Isochorismate | cytosol | 5.4.4.2 | - | -
2-succinyl-6-hydroxy-2,4-cyclohexadiene-1-carboxylate synthase | Isochorismate + Succinic semialdehyde -> 2-Succinyl-6-hydroxy-2,4-cyclohexadiene-1-carboxylate + Pyruvate | cytosol | - | - | -
O-succinylbenzoate-CoA synthase | 2-Succinyl-6-hydroxy-2,4-cyclohexadiene-1-carboxylate -> H2O + o-Succinylbenzoate | cytosol | 4.2.1.113 | - | -
o-succinylbenzoate-CoA ligase | ATP + CoA + o-Succinylbenzoate -> AMP + Diphosphate + O-Succinylbenzoyl-CoA | cytosol | 6.2.1.26 | - | -
naphthoate synthase | O-Succinylbenzoyl-CoA -> CoA + 1,4-Dihydroxy-2-naphthoate | cytosol | 4.1.3.36 | - | -
1,4-dihydroxy-2-naphthoate octaprenyltransferase | 1,4-Dihydroxy-2-naphthoate + H+ + all-trans-Octaprenyl diphosphate -> 2-Demethylmenaquinol 8 + CO2 + Diphosphate | cytosol | 2.5.1.74 | - | -
S-adenosylmethione:2-demthylmenaquinole methyltransferase (menaquinone 8) | 2-Demethylmenaquinol 8 + S-Adenosyl-L-methionine -> S-Adenosyl-L-homocysteine + H+ + Menaquinol 8 | cytosol | 2.1.1.163 | - | -

Subsystem: Ubiquinone and other terpenoid-quinone biosynthesis